One subsystem of E_rectale_ATCC33656 (cumbof/muODE), a genome-scale metabolic model of an organism or community that the file does not name: 17 reactions and 3 genes.

1. acetyl-CoA:oxaloacetate C-acetyltransferase (thioester-hydrolysing), EC 2.3.3.3, 2.3.3.16, 2.3.3.1
   H2O + Acetyl-CoA + Oxaloacetate → H+ + CoA + Citrate  (cytosol)
   Genes: NC_012781_1_1743

2. citrate hydroxymutase, EC 4.2.1.3
   Citrate ⇌ Isocitrate  (cytosol)
   Genes: NC_012781_1_17

3. Isocitrate:NADP+ oxidoreductase (decarboxylating), EC 1.1.1.42
   NADP + Isocitrate → CO2 + NADPH + 2-Oxoglutarate  (cytosol)
   Genes: NC_012781_1_1741

4. Isocitrate:NADP+ oxidoreductase (decarboxylating), EC 1.1.1.42
   NADP + Isocitrate ⇌ H+ + NADPH + Oxalosuccinate  (cytosol)
   Genes: NC_012781_1_1741

5. oxalosuccinate carboxy-lyase (2-oxoglutarate-forming), EC 1.1.1.42
   H+ + Oxalosuccinate → CO2 + 2-Oxoglutarate  (cytosol)
   Genes: NC_012781_1_1741

6. Isocitrate:NADP+ oxidoreductase, EC 1.1.1.42
   NADP + D-threo-Isocitric acid ⇌ H+ + NADPH + Oxalosuccinate  (cytosol)
   Genes: NC_012781_1_1741

7. Isocitrate:NADP+ oxidoreductase, EC 1.1.1.42
   NADP + D-erythro-Isocitric acid ⇌ H+ + NADPH + Oxalosuccinate  (cytosol)
   Genes: NC_012781_1_1741

8. isocitrate hydro-lyase (cis-aconitate-forming), EC 4.2.1.3
   Isocitrate ⇌ H2O + cis-Aconitate  (cytosol)
   Genes: NC_012781_1_17

9. citrate hydro-lyase (cis-aconitate-forming), EC 4.2.1.3
   Citrate ⇌ H2O + cis-Aconitate  (cytosol)
   Genes: NC_012781_1_17

10. isocitrate hydro-lyase (cis-aconitate-forming), EC 4.2.1.3
   D-threo-Isocitric acid ⇌ H2O + cis-Aconitate  (cytosol)
   Genes: NC_012781_1_17

11. isocitrate hydro-lyase (cis-aconitate-forming), EC 4.2.1.3
   D-erythro-Isocitric acid ⇌ H2O + cis-Aconitate  (cytosol)
   Genes: NC_012781_1_17

12. citrate hydroxymutase, EC 4.2.1.3
   Citrate ⇌ D-threo-Isocitric acid  (cytosol)
   Genes: NC_012781_1_17

13. Isocitrate:NADP+ oxidoreductase (decarboxylating), EC 1.1.1.42
   NADP + D-threo-Isocitric acid → CO2 + NADPH + 2-Oxoglutarate  (cytosol)
   Genes: NC_012781_1_1741

14. citrate hydroxymutase, EC 4.2.1.3
   Citrate ⇌ D-erythro-Isocitric acid  (cytosol)
   Genes: NC_012781_1_17

15. Isocitrate:NADP+ oxidoreductase (decarboxylating), EC 1.1.1.42
   NADP + D-erythro-Isocitric acid → CO2 + NADPH + 2-Oxoglutarate  (cytosol)
   Genes: NC_012781_1_1741

16. Succinate:CoA ligase (ADP-forming), EC 6.2.1.5
   ATP + CoA + Succinate ⇌ Phosphate + ADP + Succinyl-CoA  (cytosol)

17. Itaconate:CoA ligase (ADP-forming), EC 6.2.1.5
   H+ + ATP + CoA + Itaconate ⇌ Phosphate + ADP + Itaconyl-CoA  (cytosol)

Subsystem: TCA cycle I (prokaryotic)